Automatically generated from KEGG database (eljungqvist/eciGEL): beta-Alanine metabolism, Propanoate metabolism
Organism: an organism or community that the file does not name
8 reactions and 3 genes.

reaction | equation | compartment | EC | gene rule | PMID
L-Alanine:3-oxopropanoate aminotransferase | L-Alanine + 3-Oxopropanoate => Pyruvate + beta-Alanine | cytosol | 2.6.1.18 | IB49_17520 | -
L-Alanine:3-oxopropanoate aminotransferase (reversible) | Pyruvate + beta-Alanine => L-Alanine + 3-Oxopropanoate | cytosol | 2.6.1.18 | IB49_17520 | -
beta-alanine:2-oxoglutarate aminotransferase (reversible) | L-Glutamate + 3-Oxopropanoate => 2-Oxoglutarate + beta-Alanine | cytosol | 2.6.1.19, 2.6.1.55 | IB49_11235 | -
beta-alanine:2-oxoglutarate aminotransferase | 2-Oxoglutarate + beta-Alanine => L-Glutamate + 3-Oxopropanoate | cytosol | 2.6.1.19, 2.6.1.55 | IB49_11235 | -
beta-alanine:2-oxoglutarate aminotransferase (reversible) | L-Glutamate + 3-Oxopropanoate => 2-Oxoglutarate + beta-Alanine | cytosol | 2.6.1.19, 2.6.1.55 | IB49_17520 | -
beta-alanine:2-oxoglutarate aminotransferase | 2-Oxoglutarate + beta-Alanine => L-Glutamate + 3-Oxopropanoate | cytosol | 2.6.1.19, 2.6.1.55 | IB49_17520 | -
propanoyl-CoA:electron-transfer flavoprotein 2,3-oxidoreductase | Propanoyl-CoA + Electron-transferring flavoprotein => Propenoyl-CoA + Reduced electron-transferring flavoprotein | cytosol | 1.3.8.1 | IB49_09520 | -
propanoyl-CoA:electron-transfer flavoprotein 2,3-oxidoreductase (reversible) | Propenoyl-CoA + Reduced electron-transferring flavoprotein => Propanoyl-CoA + Electron-transferring flavoprotein | cytosol | 1.3.8.1 | IB49_09520 | -

Genes: IB49_17520, IB49_11235, IB49_09520